Deoxyribose and Deoxynucleoside Catabolism in Staphylococcus aureus subsp. aureus str. Newman
Subsystem of Staphylococcus aureus subsp. aureus str. Newman SEED model (ModelSEED/ProjectNotebooks), a genome-scale metabolic model of Staphylococcus aureus subsp. aureus str. Newman. It holds 6 reactions and 6 genes.

1. Deoxyguanosine:orthophosphate ribosyltransferase (rxn01446), EC 2.4.2.1
   Phosphate + H+ + Deoxyguanosine <-> Guanine + deoxyribose-1-phosphate  (cytosol)
   Genes: (peg.1985) or (peg.82)

2. Deoxyadenosine:orthophosphate ribosyltransferase (rxn01859), EC 2.4.2.1
   Phosphate + H+ + Deoxyadenosine <-> Adenine + deoxyribose-1-phosphate  (cytosol)
   Genes: (peg.1985) or (peg.82)

3. 2-Deoxy-D-ribose 1-phosphate 1,5-phosphomutase (rxn01986), EC 5.4.2.7
   deoxyribose-1-phosphate <-> deoxyribose-5-phosphate  (cytosol)
   Genes: peg.85

4. 2-Deoxy-D-ribose-5-phosphate acetaldehyde-lyase (rxn00784), EC 4.1.2.4
   deoxyribose-5-phosphate <-> Acetaldehyde + Glyceraldehyde3-phosphate  (cytosol)
   Genes: (peg.84) or (peg.1984)

5. Deoxyribokinase (rxn01987), EC 2.7.1.15
   ADP + deoxyribose-5-phosphate <-> ATP + Thyminose  (cytosol)
   Genes: peg.202

6. D-Ribose 1,5-phosphomutase (rxn00778), EC 5.4.2.2
   Ribose 1-phosphate <-> ribose-5-phosphate  (cytosol)
   Genes: peg.85